One subsystem of AGORA2 Staphylococcus epidermidis VCU120, a genome-scale metabolic model of Staphylococcus epidermidis VCU120, version 2.01: 22 reactions and 33 genes.

- L-aspartate + ATP -> 4-Phospho-L-aspartate + ADP in the cytosol. aspartate kinase, irreversible, encoded by 904337.3.218.peg or 904337.3.483.peg.
- L-Aspartate 4-semialdehyde + NADP+ + phosphate <-> 4-Phospho-L-aspartate + H+ + NADPH in the cytosol. aspartate-semialdehyde dehydrogenase (EC 1.2.1.11), encoded by 904337.3.219_2.peg. MetaNetX MNXR832.
- Choline + NAD+ -> betaine aldehyde + H+ + NADH in the cytosol. choline dehydrogenase (EC 1.1.1.-, 1.1.1.1), encoded by SEVCU120_RS11385 or (WP_000857159.1 or SEVCU120_RS00560 or SEVCU120_RS00750 or WP_001829310.1 or WP_002484496.1 or SEVCU120_RS04110). Rhea 33054; KEGG R08557; MetaNetX MNXR96697.
- betaine aldehyde + H2O + NAD+ -> glycine betaine + 2 H+ + NADH in the cytosol. betaine-aldehyde dehydrogenase (EC 1.2.1.8), encoded by SEVCU120_RS11390. Rhea 15308; KEGG R02565; MetaNetX MNXR96237.
- betaine aldehyde + H2O + NADP+ -> glycine betaine + 2 H+ + NADPH in the cytosol. betaine-aldehyde dehydrogenase (EC 1.2.1.8), encoded by SEVCU120_RS11390. Rhea 30070; KEGG R02566; MetaNetX MNXR96238.
- H+ + 3-hydroxypyruvate + NADH <-> D-glycerate + NAD+ in the cytosol. glycerate dehydrogenase (EC 1.1.1.29), encoded by (SEVCU120_RS05615 or SEVCU120_RS05890) or (SEVCU120_RS05615 or SEVCU120_RS05890) or WP_002477137.1 or (SEVCU120_RS05615 or SEVCU120_RS05890). MetaNetX MNXR2769.
- H+ + 3-hydroxypyruvate + NADPH <-> D-glycerate + NADP+ in the cytosol. Glycerate dehydrogenase (NADP) (EC 1.1.1.79, 1.1.1.81), encoded by (SEVCU120_RS05615 or SEVCU120_RS05890) or (SEVCU120_RS05890 or SEVCU120_RS05615). MetaNetX MNXR3016.
- L-homoserine + NAD+ <-> L-Aspartate 4-semialdehyde + H+ + NADH in the cytosol. homoserine dehydrogenase (NADH) (EC 1.1.1.3), encoded by 904337.3.482.peg. MetaNetX MNXR3044.
- L-homoserine + NADP+ <-> L-Aspartate 4-semialdehyde + H+ + NADPH in the cytosol. homoserine dehydrogenase (NADPH) (EC 1.1.1.3), encoded by 904337.3.482.peg. MetaNetX MNXR3045.
- ATP + L-homoserine -> ADP + H+ + O-phosphonato-L-homoserine(2-) in the cytosol. homoserine kinase (EC 2.7.1.39), encoded by 904337.3.480_6.peg. Rhea 13988; KEGG R01771; MetaNetX MNXR100737.
- H2O + O-phosphonato-L-homoserine(2-) -> phosphate + L-threonine in the cytosol. Threonine Synthase (EC 4.2.3.1), encoded by 904337.3.481.peg. KEGG R01466; MetaNetX MNXR104846.
- L-threonine -> Acetaldehyde + Glycine in the cytosol. Threonine aldolase, encoded by 904337.3.497.peg.
- Glycine + H+ + Lipoylprotein -> S-Aminomethyldihydrolipoylprotein + CO2 in the cytosol. glycine-cleavage complex (EC 1.4.4.2), encoded by SEVCU120_RS10145 or SEVCU120_RS10140. MetaNetX MNXR55549.
- S-Aminomethyldihydrolipoylprotein + 5,6,7,8-Tetrahydrofolate -> Dihydrolipolprotein + 5,10-Methylenetetrahydrofolate + Ammonium in the cytosol. glycine cleavage complex (EC 2.1.2.10), encoded by (SEVCU120_RS05770 and SEVCU120_RS10135) or (SEVCU120_RS08365 or purN [WP_001831672.1]). MetaNetX MNXR82977.
- Dihydrolipolprotein + NAD+ -> H+ + Lipoylprotein + NADH in the cytosol. glycine-cleavage complex (EC 1.8.1.4), encoded by merA [WP_002484563.1] or (SEVCU120_RS05770 and unknown gene) or (SEVCU120_RS10140 and SEVCU120_RS05770 and SEVCU120_RS10145). MetaNetX MNXR2572.
- L-serine + 5,6,7,8-Tetrahydrofolate <-> Glycine + H2O + 5,10-Methylenetetrahydrofolate in the cytosol. Glycine Hydroxymethyltransferase, Reversible (EC 2.1.2.1), encoded by 904337.3.1869.peg. Rhea 15484; KEGG R00945; MetaNetX MNXR100142.
- NAD+ + L-threonine -> L-2-amino-3-oxobutanoic acid + H+ + NADH in the cytosol. L-threonine dehydrogenase (EC 1.1.1.103), encoded by 904337.3.1541.peg. MetaNetX MNXR69968.
- L-threonine -> 2-Oxobutanoate + Ammonium in the cytosol. L-Threonine Deaminase (EC 4.3.1.19), encoded by 904337.3.1394_3.peg. KEGG R00996; MetaNetX MNXR104714.
- 3-Phospho-D-glycerate + NAD+ <-> 3-phosphonatooxypyruvate(3-) + H+ + NADH in the cytosol. 3-Phospho-D-glycerateNAD+ 2-oxidoreductase (EC 1.1.1.95), encoded by 904337.3.1499.peg or 904337.3.917.peg. MetaNetX MNXR4184.
- 3-phosphonatooxypyruvate(3-) + L-glutamate -> 2-Oxoglutarate + O-Phospho-L-serine in the cytosol. Phosphoserine Transaminase (EC 2.6.1.52), encoded by 904337.3.2143_3.peg. Rhea 14332; KEGG R04173; MetaNetX MNXR103225.
- H2O + O-Phospho-L-serine -> phosphate + L-serine in the cytosol. Phosphoserine Phosphatase (L-Serine) (EC 3.1.3.3), encoded by 904337.3.2145_4.peg. Rhea 21211; KEGG R00582; MetaNetX MNXR103260.
- Hydrogen sulfide + L-serine -> L-cysteine + H2O in the cytosol. L-Serine hydro-lyase (adding homocysteine), encoded by SEVCU120_RS00415. MetaNetX MNXR35532.

Genes: 904337.3.219_2.peg, 904337.3.218.peg, 904337.3.483.peg, SEVCU120_RS11390, SEVCU120_RS11385, WP_000857159.1, SEVCU120_RS00560, SEVCU120_RS00750, WP_001829310.1, WP_002484496.1, SEVCU120_RS04110, SEVCU120_RS00415, SEVCU120_RS10145, SEVCU120_RS10140, SEVCU120_RS05770, SEVCU120_RS10135, SEVCU120_RS08365, purN, merA, 904337.3.1869.peg, SEVCU120_RS05615, SEVCU120_RS05890, WP_002477137.1, 904337.3.482.peg, 904337.3.480_6.peg, 904337.3.1499.peg, 904337.3.917.peg, 904337.3.2143_3.peg, 904337.3.2145_4.peg, 904337.3.497.peg, 904337.3.1541.peg, 904337.3.1394_3.peg, 904337.3.481.peg

Subsystem: Glycine, serine, alanine, and threonine metabolism